Fatty acid elongation in Yarrowia lipolytica
Subsystem of v4.1.2 (JBiaggi/GECKO), a genome-scale metabolic model of Yarrowia lipolytica. It holds 49 reactions and 7 genes.

reaction | equation | compartment | EC | gene rule | PMID
peroxisomal acyl-CoA thioesterase | 2.88431 prot_Q6C1N6 [cytoplasm] + decanoyl-CoA [peroxisome] + H2O [peroxisome] -> CoA [peroxisome] + decanoate [peroxisome] + H+ [peroxisome] | several | 3.1.2.2 | YALI0F14729g | 10092594
peroxisomal acyl-CoA thioesterase | 3.14898 prot_Q6C1N6 [cytoplasm] + H2O [peroxisome] + lauroyl-CoA [peroxisome] -> CoA [peroxisome] + H+ [peroxisome] + laurate [peroxisome] | several | 3.1.2.2 | YALI0F14729g | 10092594
peroxisomal acyl-CoA thioesterase | 3.81863 prot_Q6C1N6 [cytoplasm] + H2O [peroxisome] + palmitoyl-CoA [peroxisome] -> CoA [peroxisome] + H+ [peroxisome] + palmitate [peroxisome] | several | 3.1.2.2 | YALI0F14729g | 10092594
peroxisomal acyl-CoA thioesterase | 3.42229 prot_Q6C1N6 [cytoplasm] + H2O [peroxisome] + myristoyl-CoA [peroxisome] -> CoA [peroxisome] + H+ [peroxisome] + myristate [peroxisome] | several | 3.1.2.2 | YALI0F14729g | 10092594
peroxisomal acyl-CoA thioesterase | 4.23767 prot_Q6C1N6 [cytoplasm] + H2O [peroxisome] + stearoyl-CoA [peroxisome] -> CoA [peroxisome] + H+ [peroxisome] + stearate [peroxisome] | several | 3.1.2.2 | YALI0F14729g | 10092594
peroxisomal acyl-CoA thioesterase | 2.61601 prot_Q6C1N6 [cytoplasm] + H2O [peroxisome] + octanoyl-CoA [peroxisome] -> CoA [peroxisome] + H+ [peroxisome] + octanoate [peroxisome] | several | 3.1.2.2 | YALI0F14729g | 10092594
enoyl-ACP reductase (butanoyl-ACP) | 0.297302 prot_Q6CBE4 [cytoplasm] + H+ [mitochondrion] + NADPH [mitochondrion] + trans-but-2-enoyl-ACP [mitochondrion] -> NADP(+) [mitochondrion] + butanoyl-ACP [mitochondrion] | several | 1.3.1.104 | YALI0C19624g | 11509667
enoyl-ACP reductase (hexanoyl-ACP) | 0.297302 prot_Q6CBE4 [cytoplasm] + H+ [mitochondrion] + NADPH [mitochondrion] + trans-hex-2-enoyl-ACP [mitochondrion] -> NADP(+) [mitochondrion] + hexanoyl-ACP [mitochondrion] | several | 1.3.1.104 | YALI0C19624g | 11509667
enoyl-ACP reductase (octanoyl-ACP) | 0.297302 prot_Q6CBE4 [cytoplasm] + H+ [mitochondrion] + NADPH [mitochondrion] + trans-oct-2-enoyl-ACP [mitochondrion] -> NADP(+) [mitochondrion] + octanoyl-ACP [mitochondrion] | several | 1.3.1.104 | YALI0C19624g | 11509667
elongase I (3-oxotetradecanoyl-CoA) | 27.9977 prot_Q6CDY7 [cytoplasm] + lauroyl-CoA [endoplasmic reticulum membrane] + malonyl-CoA [endoplasmic reticulum membrane] + H+ [endoplasmic reticulum membrane] -> CO2 [endoplasmic reticulum membrane] + CoA [endoplasmic reticulum membrane] + 3-oxotetradecanoyl-CoA [endoplasmic reticulum membrane] | several | 2.3.1.199 | YALI0B20196g | 22345606
B-ketoacyl-CoA reductase ((S)-3-hydroxytetradecanoyl-CoA) | 0.417887 prot_Q6CHP1 [cytoplasm] + H+ [endoplasmic reticulum membrane] + 3-oxotetradecanoyl-CoA [endoplasmic reticulum membrane] + NADPH [endoplasmic reticulum membrane] -> NADP(+) [endoplasmic reticulum membrane] + (S)-3-hydroxytetradecanoyl-CoA [endoplasmic reticulum membrane] | several | 1.1.1.330 | YALI0A06787g | 22345606
B-hydroxyacyl-CoA dehydratase (trans-tetradec-2-enoyl-CoA) | 5.32277 prot_Q6C203 [cytoplasm] + (S)-3-hydroxytetradecanoyl-CoA [endoplasmic reticulum membrane] -> H2O [endoplasmic reticulum membrane] + trans-tetradec-2-enoyl-CoA [endoplasmic reticulum membrane] | several | 4.2.1.134 | YALI0F11935g | 22345606
B-hydroxyacyl-CoA dehydratase (trans-tetradec-2-enoyl-CoA) (reversible) | 6.02777 prot_Q6C203 [cytoplasm] + H2O [endoplasmic reticulum membrane] + trans-tetradec-2-enoyl-CoA [endoplasmic reticulum membrane] -> (S)-3-hydroxytetradecanoyl-CoA [endoplasmic reticulum membrane] | several | 4.2.1.134 | YALI0F11935g | 22345606
trans-2-enoyl-CoA reductase (n-C14:0CoA) | 69.9179 prot_Q6CHU1 [cytoplasm] + H+ [endoplasmic reticulum membrane] + NADPH [endoplasmic reticulum membrane] + trans-tetradec-2-enoyl-CoA [endoplasmic reticulum membrane] -> myristoyl-CoA [endoplasmic reticulum membrane] + NADP(+) [endoplasmic reticulum membrane] | several | 1.3.1.93 | YALI0A04983g | 22345606
elongase I (3-oxopalmitoyl-CoA) | 28.3258 prot_Q6CDY7 [cytoplasm] + malonyl-CoA [endoplasmic reticulum membrane] + H+ [endoplasmic reticulum membrane] + myristoyl-CoA [endoplasmic reticulum membrane] -> CO2 [endoplasmic reticulum membrane] + CoA [endoplasmic reticulum membrane] + 3-oxopalmitoyl-CoA [endoplasmic reticulum membrane] | several | 2.3.1.199 | YALI0B20196g | 22345606
B-ketoacyl-CoA reductase ((S)-3-hydroxypalmitoyl-CoA) | 0.439546 prot_Q6CHP1 [cytoplasm] + H+ [endoplasmic reticulum membrane] + 3-oxopalmitoyl-CoA [endoplasmic reticulum membrane] + NADPH [endoplasmic reticulum membrane] -> NADP(+) [endoplasmic reticulum membrane] + (S)-3-hydroxypalmitoyl-CoA [endoplasmic reticulum membrane] | several | 1.1.1.330 | YALI0A06787g | 22345606
B-hydroxyacyl-CoA dehydratase (trans-hexadec-2-enoyl-CoA) | 5.24684 prot_Q6C203 [cytoplasm] + (S)-3-hydroxypalmitoyl-CoA [endoplasmic reticulum membrane] -> H2O [endoplasmic reticulum membrane] + trans-hexadec-2-enoyl-CoA [endoplasmic reticulum membrane] | several | 4.2.1.134 | YALI0F11935g | 22345606
B-hydroxyacyl-CoA dehydratase (trans-hexadec-2-enoyl-CoA) (reversible) | 5.88678 prot_Q6C203 [cytoplasm] + H2O [endoplasmic reticulum membrane] + trans-hexadec-2-enoyl-CoA [endoplasmic reticulum membrane] -> (S)-3-hydroxypalmitoyl-CoA [endoplasmic reticulum membrane] | several | 4.2.1.134 | YALI0F11935g | 22345606
trans-2-enoyl-CoA reductase (n-C16:0CoA) | 69.778 prot_Q6CHU1 [cytoplasm] + H+ [endoplasmic reticulum membrane] + NADPH [endoplasmic reticulum membrane] + trans-hexadec-2-enoyl-CoA [endoplasmic reticulum membrane] -> palmitoyl-CoA [endoplasmic reticulum membrane] + NADP(+) [endoplasmic reticulum membrane] | several | 1.3.1.93 | YALI0A04983g | 22345606
elongase II (3-oxooctadecanoyl-CoA) | 28.6379 prot_Q6CDY7 [cytoplasm] + malonyl-CoA [endoplasmic reticulum membrane] + H+ [endoplasmic reticulum membrane] + palmitoyl-CoA [endoplasmic reticulum membrane] -> CO2 [endoplasmic reticulum membrane] + CoA [endoplasmic reticulum membrane] + 3-oxooctadecanoyl-CoA [endoplasmic reticulum membrane] | several | 2.3.1.199 | YALI0B20196g | 22345606
B-ketoacyl-CoA reductase (3-hydroxyoctadecanoyl-CoA) | 0.460274 prot_Q6CHP1 [cytoplasm] + H+ [endoplasmic reticulum membrane] + 3-oxooctadecanoyl-CoA [endoplasmic reticulum membrane] + NADPH [endoplasmic reticulum membrane] -> NADP(+) [endoplasmic reticulum membrane] + 3-hydroxyoctadecanoyl-CoA [endoplasmic reticulum membrane] | several | 1.1.1.330 | YALI0A06787g | 22345606
B-hydroxyacyl-CoA dehydratase (trans-octadec-2-enoyl-CoA) | 5.17905 prot_Q6C203 [cytoplasm] + 3-hydroxyoctadecanoyl-CoA [endoplasmic reticulum membrane] -> H2O [endoplasmic reticulum membrane] + trans-octadec-2-enoyl-CoA [endoplasmic reticulum membrane] | several | 4.2.1.134 | YALI0F11935g | 22345606
B-hydroxyacyl-CoA dehydratase (trans-octadec-2-enoyl-CoA) (reversible) | 5.78704 prot_Q6C203 [cytoplasm] + H2O [endoplasmic reticulum membrane] + trans-octadec-2-enoyl-CoA [endoplasmic reticulum membrane] -> 3-hydroxyoctadecanoyl-CoA [endoplasmic reticulum membrane] | several | 4.2.1.134 | YALI0F11935g | 22345606
trans-2-enoyl-CoA reductase (n-C18:0CoA) | 69.6386 prot_Q6CHU1 [cytoplasm] + H+ [endoplasmic reticulum membrane] + NADPH [endoplasmic reticulum membrane] + trans-octadec-2-enoyl-CoA [endoplasmic reticulum membrane] -> stearoyl-CoA [endoplasmic reticulum membrane] + NADP(+) [endoplasmic reticulum membrane] | several | 1.3.1.93 | YALI0A04983g | 22345606
elongase II or III (3-oxoicosanoyl-CoA) | 28.9812 prot_Q6CDY7 [cytoplasm] + malonyl-CoA [endoplasmic reticulum membrane] + H+ [endoplasmic reticulum membrane] + stearoyl-CoA [endoplasmic reticulum membrane] -> CO2 [endoplasmic reticulum membrane] + CoA [endoplasmic reticulum membrane] + 3-oxoicosanoyl-CoA [endoplasmic reticulum membrane] | several | 2.3.1.199 | YALI0B20196g | 22345606
B-ketoacyl-CoA reductase (3-hydroxyicosanoyl-CoA) | 0.480104 prot_Q6CHP1 [cytoplasm] + H+ [endoplasmic reticulum membrane] + 3-oxoicosanoyl-CoA [endoplasmic reticulum membrane] + NADPH [endoplasmic reticulum membrane] -> NADP(+) [endoplasmic reticulum membrane] + 3-hydroxyicosanoyl-CoA [endoplasmic reticulum membrane] | several | 1.1.1.330 | YALI0A06787g | 22345606
B-hydroxyacyl-CoA dehydratase (trans-icos-2-enoyl-CoA) | 5.12827 prot_Q6C203 [cytoplasm] + 3-hydroxyicosanoyl-CoA [endoplasmic reticulum membrane] -> H2O [endoplasmic reticulum membrane] + trans-icos-2-enoyl-CoA [endoplasmic reticulum membrane] | several | 4.2.1.134 | YALI0F11935g | 22345606
B-hydroxyacyl-CoA dehydratase (trans-icos-2-enoyl-CoA) (reversible) | 0.0586375 prot_Q6C203 [cytoplasm] + H2O [endoplasmic reticulum membrane] + trans-icos-2-enoyl-CoA [endoplasmic reticulum membrane] -> 3-hydroxyicosanoyl-CoA [endoplasmic reticulum membrane] | several | 4.2.1.134 | YALI0F11935g | 22345606
trans-2-enoyl-CoA reductase (n-C20:0CoA) | 0.271681 prot_Q6CHU1 [cytoplasm] + H+ [endoplasmic reticulum membrane] + NADPH [endoplasmic reticulum membrane] + trans-icos-2-enoyl-CoA [endoplasmic reticulum membrane] -> icosanoyl-CoA [endoplasmic reticulum membrane] + NADP(+) [endoplasmic reticulum membrane] | several | 1.3.1.93 | YALI0A04983g | 22345606
elongase II or III (3-oxodocosanoyl-CoA) | 29.3743 prot_Q6CDY7 [cytoplasm] + malonyl-CoA [endoplasmic reticulum membrane] + H+ [endoplasmic reticulum membrane] + icosanoyl-CoA [endoplasmic reticulum membrane] -> CO2 [endoplasmic reticulum membrane] + CoA [endoplasmic reticulum membrane] + 3-oxodocosanoyl-CoA [endoplasmic reticulum membrane] | several | 2.3.1.199 | YALI0B20196g | 22345606
B-ketoacyl-CoA reductase (3-hydroxydocosanoyl-CoA) | 0.49908 prot_Q6CHP1 [cytoplasm] + H+ [endoplasmic reticulum membrane] + 3-oxodocosanoyl-CoA [endoplasmic reticulum membrane] + NADPH [endoplasmic reticulum membrane] -> NADP(+) [endoplasmic reticulum membrane] + 3-hydroxydocosanoyl-CoA [endoplasmic reticulum membrane] | several | 1.1.1.330 | YALI0A06787g | 22345606
B-hydroxyacyl-CoA dehydratase (trans-docos-2-enoyl-CoA) | 5.08387 prot_Q6C203 [cytoplasm] + 3-hydroxydocosanoyl-CoA [endoplasmic reticulum membrane] -> H2O [endoplasmic reticulum membrane] + trans-docos-2-enoyl-CoA [endoplasmic reticulum membrane] | several | 4.2.1.134 | YALI0F11935g | 22345606
B-hydroxyacyl-CoA dehydratase (trans-docos-2-enoyl-CoA) (reversible) | 6.48121 prot_Q6C203 [cytoplasm] + H2O [endoplasmic reticulum membrane] + trans-docos-2-enoyl-CoA [endoplasmic reticulum membrane] -> 3-hydroxydocosanoyl-CoA [endoplasmic reticulum membrane] | several | 4.2.1.134 | YALI0F11935g | 22345606
trans-2-enoyl-CoA reductase (n-C22:0CoA) | 62.8212 prot_Q6CHU1 [cytoplasm] + H+ [endoplasmic reticulum membrane] + NADPH [endoplasmic reticulum membrane] + trans-docos-2-enoyl-CoA [endoplasmic reticulum membrane] -> docosanoyl-CoA [endoplasmic reticulum membrane] + NADP(+) [endoplasmic reticulum membrane] | several | 1.3.1.93 | YALI0A04983g | 22345606
elongase II or III (3-oxotetracosanoyl-CoA) | 29.7356 prot_Q6CDY7 [cytoplasm] + malonyl-CoA [endoplasmic reticulum membrane] + H+ [endoplasmic reticulum membrane] + docosanoyl-CoA [endoplasmic reticulum membrane] -> CO2 [endoplasmic reticulum membrane] + CoA [endoplasmic reticulum membrane] + 3-oxotetracosanoyl-CoA [endoplasmic reticulum membrane] | several | 2.3.1.199 | YALI0B20196g | 22345606
B-ketoacyl-CoA reductase (3-hydroxytetracosanoyl-CoA) | 0.51724 prot_Q6CHP1 [cytoplasm] + H+ [endoplasmic reticulum membrane] + 3-oxotetracosanoyl-CoA [endoplasmic reticulum membrane] + NADPH [endoplasmic reticulum membrane] -> NADP(+) [endoplasmic reticulum membrane] + 3-hydroxytetracosanoyl-CoA [endoplasmic reticulum membrane] | several | 1.1.1.330 | YALI0A06787g | 22345606
B-hydroxyacyl-CoA dehydratase (trans-tetracos-2-enoyl-CoA) | 5.04328 prot_Q6C203 [cytoplasm] + 3-hydroxytetracosanoyl-CoA [endoplasmic reticulum membrane] -> H2O [endoplasmic reticulum membrane] + trans-tetracos-2-enoyl-CoA [endoplasmic reticulum membrane] | several | 4.2.1.134 | YALI0F11935g | 22345606
B-hydroxyacyl-CoA dehydratase (trans-tetracos-2-enoyl-CoA) (reversible) | 0.0586375 prot_Q6C203 [cytoplasm] + H2O [endoplasmic reticulum membrane] + trans-tetracos-2-enoyl-CoA [endoplasmic reticulum membrane] -> 3-hydroxytetracosanoyl-CoA [endoplasmic reticulum membrane] | several | 4.2.1.134 | YALI0F11935g | 22345606
trans-2-enoyl-CoA reductase (n-C24:0CoA) | 0.271681 prot_Q6CHU1 [cytoplasm] + H+ [endoplasmic reticulum membrane] + NADPH [endoplasmic reticulum membrane] + trans-tetracos-2-enoyl-CoA [endoplasmic reticulum membrane] -> tetracosanoyl-CoA [endoplasmic reticulum membrane] + NADP(+) [endoplasmic reticulum membrane] | several | 1.3.1.93 | YALI0A04983g | 22345606
elongase III (3-oxohexacosanoyl-CoA) | 30.0797 prot_Q6CDY7 [cytoplasm] + malonyl-CoA [endoplasmic reticulum membrane] + H+ [endoplasmic reticulum membrane] + tetracosanoyl-CoA [endoplasmic reticulum membrane] -> CO2 [endoplasmic reticulum membrane] + CoA [endoplasmic reticulum membrane] + 3-oxohexacosanoyl-CoA [endoplasmic reticulum membrane] | several | 2.3.1.199 | YALI0B20196g | 22345606
B-ketoacyl-CoA reductase ((S)-3-hydroxyhexacosanoyl-CoA) | 0.534626 prot_Q6CHP1 [cytoplasm] + H+ [endoplasmic reticulum membrane] + 3-oxohexacosanoyl-CoA [endoplasmic reticulum membrane] + NADPH [endoplasmic reticulum membrane] -> NADP(+) [endoplasmic reticulum membrane] + (S)-3-hydroxyhexacosanoyl-CoA [endoplasmic reticulum membrane] | several | 1.1.1.330 | YALI0A06787g | 22345606
B-hydroxyacyl-CoA dehydratase (trans-hexacos-2-enoyl-CoA) | 5.00931 prot_Q6C203 [cytoplasm] + (S)-3-hydroxyhexacosanoyl-CoA [endoplasmic reticulum membrane] -> H2O [endoplasmic reticulum membrane] + trans-hexacos-2-enoyl-CoA [endoplasmic reticulum membrane] | several | 4.2.1.134 | YALI0F11935g | 22345606
B-hydroxyacyl-CoA dehydratase (trans-hexacos-2-enoyl-CoA) (reversible) | 5.50078 prot_Q6C203 [cytoplasm] + H2O [endoplasmic reticulum membrane] + trans-hexacos-2-enoyl-CoA [endoplasmic reticulum membrane] -> (S)-3-hydroxyhexacosanoyl-CoA [endoplasmic reticulum membrane] | several | 4.2.1.134 | YALI0F11935g | 22345606
trans-2-enoyl-CoA reductase (n-C26:0CoA) | 70.5784 prot_Q6CHU1 [cytoplasm] + H+ [endoplasmic reticulum membrane] + NADPH [endoplasmic reticulum membrane] + trans-hexacos-2-enoyl-CoA [endoplasmic reticulum membrane] -> NADP(+) [endoplasmic reticulum membrane] + hexacosanoyl-CoA [endoplasmic reticulum membrane] | several | 1.3.1.93 | YALI0A04983g | 22345606
peroxisomal acyl-CoA thioesterase (4:0) | 2.01999 prot_Q6C1N6 [cytoplasm] + H2O [peroxisome] + butanoyl-CoA [peroxisome] -> CoA [peroxisome] + H+ [peroxisome] + butyrate [peroxisome] | several | 3.1.2.2 | YALI0F14729g | 16490786
peroxisomal acyl-CoA thioesterase (6:0) | 2.3453 prot_Q6C1N6 [cytoplasm] + H2O [peroxisome] + hexanoyl-CoA [peroxisome] -> CoA [peroxisome] + H+ [peroxisome] + hexanoate [peroxisome] | several | 3.1.2.2 | YALI0F14729g | 16490786
peroxisomal acyl-CoA thioesterase (16:1) | 2.20784 prot_Q6C1N6 [cytoplasm] + H2O [peroxisome] + palmitoleoyl-CoA [peroxisome] -> CoA [peroxisome] + H+ [peroxisome] + palmitoleate [peroxisome] | several | 3.1.2.2 | YALI0F14729g | 16490786
peroxisomal acyl-CoA thioesterase (18:1) | 2.22484 prot_Q6C1N6 [cytoplasm] + H2O [peroxisome] + oleoyl-CoA [peroxisome] -> CoA [peroxisome] + H+ [peroxisome] + oleate [peroxisome] | several | 3.1.2.2 | YALI0F14729g | 16490786
oleoyl-CoA desaturase (n-C18:1CoA - n-C18:2CoA), ER membrane | 30.4928 prot_Q6CCW6 [cytoplasm] + H+ [endoplasmic reticulum membrane] + oxygen [endoplasmic reticulum membrane] + NADH [endoplasmic reticulum membrane] + oleoyl-CoA [endoplasmic reticulum membrane] -> linoleoyl-CoA [endoplasmic reticulum membrane] + 2 H2O [endoplasmic reticulum membrane] + NAD [endoplasmic reticulum membrane] | several | 1.14.19.1 | YALI0C05951g | -